One subsystem of EMBL GEMs Cardiobacterium valvarum F0432, a genome-scale metabolic model of Cardiobacterium valvarum F0432: 12 reactions and 5 genes.
The model file names no subsystems; reactions are grouped by the subsystem or pathway that their identifiers have in BiGG, VMH, KEGG or MetaCyc, so a group may be only a fragment of its pathway.

reaction | equation | compartment | EC | gene rule | PMID
Ferrioxamine B fe transport via diffusion extracellular to periplasm | Ferrioxamine-B-fe [extracellular space] <-> Ferrioxamine-B-fe [periplasm] | several | - | - | -
Ferrioxamine G fe transport via ton system extermal | H+ [periplasm] + Ferrioxamine-G-fe [extracellular space] -> H+ [cytosol] + Ferrioxamine-G-fe [periplasm] | several | - | - | -
Guanine transport via diffusion (extracellular to periplasm) | Guanine [extracellular space] <-> Guanine [periplasm] | several | - | WP_006984947.1 | -
4-hydroxyphenylacetate transport via diffusion (extracellular to periplasm) | 4-Hydroxyphenylacetate [extracellular space] <-> 4-Hydroxyphenylacetate [periplasm] | several | - | WP_006984378.1 | -
KDO(2)-lipid IV A transport via vector (periplasm to extracellular) | KDO(2)-lipid IV(A) [periplasm] -> KDO(2)-lipid IV(A) [extracellular space] | several | - | - | -
Oxalate:Formate antiporter (extracellular to periplasm) | Oxalate [extracellular space] <-> Oxalate [periplasm] | several | - | WP_006984947.1 | -
Protoheme transport irreversible out via diffusion (periplasm to extracellular) | Protoheme [periplasm] -> Protoheme [extracellular space] | several | - | - | -
Toluene  outer membrane porin transport | Toluene [extracellular space] <-> Toluene [periplasm] | several | - | WP_006984947.1 | -
Novobiocin transport via diffusion (extracellular to periplasm) | Novobiocin [extracellular space] <-> Novobiocin [periplasm] | several | - | none (spontaneous) | -
Novobiocin transport via TolC system | H+ [periplasm] + Novobiocin [periplasm] -> H+ [cytosol] + Novobiocin [extracellular space] | several | - | WP_006985137.1 and WP_006986329.1 and WP_006986330.1 | -
Rifampin transport via diffusion (extracellular to periplasm) | Rifampin [extracellular space] <-> Rifampin [periplasm] | several | - | none (spontaneous) | -
Rifampin transport via TolC system | H+ [periplasm] + Rifampin [periplasm] -> H+ [cytosol] + Rifampin [extracellular space] | several | - | WP_006985137.1 and WP_006986329.1 and WP_006986330.1 | -

Genes: WP_006984947.1, WP_006984378.1, WP_006985137.1, WP_006986329.1, WP_006986330.1

Subsystem: Transport, Outer Membrane